One subsystem of Model Exported from COBRA Toolbox (emilpaulitz/PCM), a genome-scale metabolic model of Arabidopsis thaliana: 10 reactions and 15 genes.

- Adenosine 5-triphosphate + Coenzyme A + Acetate -> Diphosphate, Pyrophosphate + Adenosine 5-monophosphate + [FA0705] CoA 2:0 [Acetyl coenzyme A] in the chloroplast. Acetate:CoA ligase (AMP-forming) (EC 6.2.1.1), encoded by lcl_AYRZ02000002.1_prot_PHT92114.1_3161.
- H2O, water + [FA0705] CoA 2:0 [Acetyl coenzyme A] + Oxaloacetate -> Coenzyme A + H+, proton + Citrate in the chloroplast. acetyl-CoA:oxaloacetate C-acetyltransferase (thioester-hydrolysing) (EC 2.3.3.1, 2.3.3.3, 2.3.3.5, 2.3.3.16), encoded by lcl_AYRZ02000001.1_prot_PHT95134.1_3016.
- alpha-Ketoglutarate, 2-Oxoglutarate + Glutamine + 2 H+, proton + 2 Reduced ferredoxin -> 2 Glutamate + 2 Oxidized ferredoxin in the chloroplast. L-glutamate:ferredoxin oxidoreductase (transaminating) (EC 1.4.7.1), encoded by T459_09583 or lcl_AYRZ02000003.1_prot_PHT87477.1_2356.
- Citrate <-> H2O, water + cis-Aconitate in the chloroplast. citrate hydro-lyase (cis-aconitate-forming) (EC 4.2.1.3), encoded by T459_23936 or lcl_AYRZ02000007.1_prot_PHT76445.1_1370 or lcl_AYRZ02000007.1_prot_PHT77244.1_2169 or lcl_AYRZ02000009.1_prot_PHT73151.1_1588.
- Isocitrate <-> H2O, water + cis-Aconitate in the chloroplast. isocitrate hydro-lyase (cis-aconitate-forming) (EC 4.2.1.3), encoded by T459_23936 or lcl_AYRZ02000007.1_prot_PHT76445.1_1370 or lcl_AYRZ02000007.1_prot_PHT77244.1_2169 or lcl_AYRZ02000009.1_prot_PHT73151.1_1588.
- H2O, water + 10-Formyltetrahydrofolate -> Formate + H+, proton + 5,6,7,8-Tetrahydrofolate in the chloroplast. 10-formyltetrahydrofolate amidohydrolase (EC 3.5.1.10), encoded by GRMZM2G019437_T03.CDS or GRMZM2G155626_T01.CDS or GRMZM2G019437_T01.CDS or GRMZM2G019437_T02.CDS or GRMZM2G168281_T01.CDS. Evidence and GPR from Uniprot or BRENDA
- Nicotinamide adenine dinucleotide + Formate <-> Nicotinamide adenine dinucleotide - reduced + CO2, carbon dioxide in the chloroplast. formate:NAD+ oxidoreductase (EC 1.17.1.9), encoded by lcl_AYRZ02000002.1_prot_PHT91756.1_2803.
- Nicotinamide adenine dinucleotide - reduced + Hydroxypyruvate -> Nicotinamide adenine dinucleotide + Glycerate in the chloroplast. D-glycerate:NAD+ 2-oxidoreductase (EC 1.1.1.26, 1.1.1.29, 1.1.1.81), no gene assigned. Imported from aragem model, gpr from Uniprot
- 2 Hydrogen peroxide -> 2 H2O, water + O2, oxygen in the chloroplast. hydrogen-peroxide:hydrogen-peroxide oxidoreductase (EC 1.11.1.21, 1.11.1.6), no gene assigned. Imported from aragem model, gpr from Uniprot
- Nicotinamide adenine dinucleotide phosphate - reduced + Hydroxypyruvate -> Nicotinamide adenine dinucleotide phosphate + Glycerate in the chloroplast. D-glycerate:NADP+ 2-oxidoreductase (EC 1.1.1.79, 1.1.1.81), encoded by GLYR2 [At1g17650]. Imported from aragem model, gpr from Uniprot

Genes: T459_09583, lcl_AYRZ02000003.1_prot_PHT87477.1_2356, lcl_AYRZ02000002.1_prot_PHT92114.1_3161, lcl_AYRZ02000001.1_prot_PHT95134.1_3016, lcl_AYRZ02000002.1_prot_PHT91756.1_2803, T459_23936, lcl_AYRZ02000007.1_prot_PHT76445.1_1370, lcl_AYRZ02000007.1_prot_PHT77244.1_2169, lcl_AYRZ02000009.1_prot_PHT73151.1_1588, GLYR2, GRMZM2G019437_T03.CDS, GRMZM2G155626_T01.CDS, GRMZM2G019437_T01.CDS, GRMZM2G019437_T02.CDS, GRMZM2G168281_T01.CDS

Subsystem: Glyoxylate and dicarboxylate metabolism